# Microbial metabolism in diverse environments - Poecilia reticulata (guppy) (part 1 of 2)
KEGG pathway pret01120
Organism: Poecilia reticulata (guppy) (Eukaryotes > Animals > Fishes > other Teleostei)
The steps and any description are KEGG's general ones. This genome's genes are matched to them by orthology.
Class: Pathway map

Pentose phosphate pathway (Pentose phosphate cycle) (module M00004, complete in this genome):
Step 1: beta-D-Glucose 6-phosphate <=> D-Glucono-1,5-lactone 6-phosphate. beta-D-Glucose 6-phosphate + NADP+ <=> D-Glucono-1,5-lactone 6-phosphate + NADPH + H+ (R02736, EC 1.1.1.363, 1.1.1.49). Catalysed by glucose-6-phosphate 1-dehydrogenase: 103467320, g6pd (103467627). Alternatively: beta-D-Glucose 6-phosphate + NAD+ <=> D-Glucono-1,5-lactone 6-phosphate + NADH + H+ (R10907, EC 1.1.1.363). Catalysed by glucose-6-phosphate 1-dehydrogenase: 103467320, g6pd.
Step 2: D-Glucono-1,5-lactone 6-phosphate <=> 6-Phospho-D-gluconate. D-Glucono-1,5-lactone 6-phosphate + H2O <=> 6-Phospho-D-gluconate (R02035, EC 3.1.1.31). Catalysed by 6-phosphogluconolactonase: pgls (103468767).
Step 3: 6-Phospho-D-gluconate <=> D-Ribulose 5-phosphate. 6-Phospho-D-gluconate + NADP+ <=> D-Ribulose 5-phosphate + CO2 + NADPH + H+ (R01528, EC 1.1.1.44). Catalysed by 6-phosphogluconate dehydrogenase: pgd (103467221). Alternatively: 6-Phospho-D-gluconate + NAD+ <=> D-Ribulose 5-phosphate + CO2 + NADH + H+ (R10221, EC 1.1.1.343). Catalysed by 6-phosphogluconate dehydrogenase: pgd.
Step 4: D-Ribulose 5-phosphate <=> D-Xylulose 5-phosphate (R01529, EC 5.1.3.1). Catalysed by ribulose-phosphate 3-epimerase: rpe (103459358).
Step 5: From the product of step 3: D-Ribulose 5-phosphate <=> D-Ribose 5-phosphate. D-Ribose 5-phosphate <=> D-Ribulose 5-phosphate (R01056, EC 5.3.1.6). Catalysed by ribose 5-phosphate isomerase A: rpia (103458170).
Step 6: D-Ribose 5-phosphate + D-Xylulose 5-phosphate <=> Sedoheptulose 7-phosphate + D-Glyceraldehyde 3-phosphate. Sedoheptulose 7-phosphate + D-Glyceraldehyde 3-phosphate <=> D-Ribose 5-phosphate + D-Xylulose 5-phosphate (R01641, EC 2.2.1.1). Catalysed by transketolase: 103465119, tktb (103467440), tkt (103468019).
Step 7: Sedoheptulose 7-phosphate + D-Glyceraldehyde 3-phosphate <=> D-Erythrose 4-phosphate + D-Fructose 6-phosphate (R08575, EC 2.2.1.2). Catalysed by transaldolase: taldo1 (103462702).
Step 8: D-Erythrose 4-phosphate + D-Xylulose 5-phosphate <=> D-Fructose 6-phosphate + D-Glyceraldehyde 3-phosphate. D-Fructose 6-phosphate + D-Glyceraldehyde 3-phosphate <=> D-Erythrose 4-phosphate + D-Xylulose 5-phosphate (R01067, EC 2.2.1.1). Catalysed by transketolase: 103465119, tktb, tkt.
Step 9: D-Fructose 6-phosphate <=> alpha-D-Glucose 6-phosphate. alpha-D-Glucose 6-phosphate <=> D-Fructose 6-phosphate (R13199, EC 5.3.1.9). Catalysed by glucose-6-phosphate isomerase: 103461117, gpib (103462637), gpia (103466381).
Step 10: alpha-D-Glucose 6-phosphate <=> beta-D-Glucose 6-phosphate (R02739, EC 5.3.1.9). Catalysed by glucose-6-phosphate isomerase: 103461117, gpib, gpia.

Reductive pentose phosphate cycle (Calvin cycle) (module M00165, partly present):
Step 1: CO2 + D-Ribulose 1,5-bisphosphate <=> 3-Phospho-D-glycerate. Reaction R00024. No gene is listed for this step.
Step 2: 3-Phospho-D-glycerate <=> 3-Phospho-D-glyceroyl phosphate. ATP + 3-Phospho-D-glycerate <=> ADP + 3-Phospho-D-glyceroyl phosphate (R01512, EC 2.7.2.3). Catalysed by phosphoglycerate kinase: pgk1 (103460002).
Step 3: 3-Phospho-D-glyceroyl phosphate <=> D-Glyceraldehyde 3-phosphate. D-Glyceraldehyde 3-phosphate + Orthophosphate + NAD+ <=> 3-Phospho-D-glyceroyl phosphate + NADH + H+ (R01061, EC 1.2.1.12). Catalysed by glyceraldehyde 3-phosphate dehydrogenase (phosphorylating): 103472843, gapdh (103478010).
Step 4: D-Glyceraldehyde 3-phosphate <=> Glycerone phosphate (R01015, EC 5.3.1.1). Catalysed by triosephosphate isomerase (TIM): 103472835, tpi1b (103477987).
Step 5: D-Glyceraldehyde 3-phosphate + Glycerone phosphate <=> D-Fructose 1,6-bisphosphate. D-Fructose 1,6-bisphosphate <=> Glycerone phosphate + D-Glyceraldehyde 3-phosphate (R01068, EC 4.1.2.13). Catalysed by fructose-bisphosphate aldolase, class I: 103461260, aldob (103471295), aldocb (103475487), aldoab (103481404).
Step 6: D-Fructose 1,6-bisphosphate <=> D-Fructose 6-phosphate. D-Fructose 1,6-bisphosphate + H2O <=> D-Fructose 6-phosphate + Orthophosphate (R00762, EC 3.1.3.11). Catalysed by fructose-1,6-bisphosphatase I: fbp1a (103470739), fbp2 (103470743), fbp1b (103473350).
Step 7: D-Fructose 6-phosphate + D-Glyceraldehyde 3-phosphate <=> D-Erythrose 4-phosphate + D-Xylulose 5-phosphate. Reaction R01067 (103465119, tktb, tkt), as in step 8 of module M00004.
Step 8: D-Erythrose 4-phosphate + Glycerone phosphate <=> Sedoheptulose 1,7-bisphosphate. Sedoheptulose 1,7-bisphosphate <=> Glycerone phosphate + D-Erythrose 4-phosphate (R01829, EC 4.1.2.13). Catalysed by fructose-bisphosphate aldolase, class I: 103461260, aldob, aldocb, aldoab.
Step 9: From the product of step 7: D-Erythrose 4-phosphate + D-Fructose 6-phosphate <=> Sedoheptulose 7-phosphate + D-Glyceraldehyde 3-phosphate. Reaction R08575 (taldo1), as in step 7 of module M00004.
Step 10: From the product of step 8: Sedoheptulose 1,7-bisphosphate <=> Sedoheptulose 7-phosphate. Reaction R01845. No gene is listed for this step.
Step 11: Sedoheptulose 7-phosphate + D-Glyceraldehyde 3-phosphate <=> D-Ribose 5-phosphate + D-Xylulose 5-phosphate. Reaction R01641 (103465119, tktb, tkt), as in step 6 of module M00004.
Step 12: D-Ribose 5-phosphate <=> D-Ribulose 5-phosphate. Reaction R01056 (rpia), as in step 5 of module M00004.
Step 13: From the product of step 11: D-Xylulose 5-phosphate <=> D-Ribulose 5-phosphate. Reaction R01529 (rpe), as in step 4 of module M00004.
Step 14: D-Ribulose 5-phosphate <=> D-Ribulose 1,5-bisphosphate. Reaction R01523. No gene is listed for this step.

Further reactions:
Acetyl-CoA <=> Malonyl-CoA. ATP + Acetyl-CoA + HCO3- <=> ADP + Orthophosphate + Malonyl-CoA (R00742, EC 6.4.1.2). Catalysed by acetyl-CoA carboxylase / biotin carboxylase 2: acacb (103470346); acetyl-CoA carboxylase / biotin carboxylase 1: acaca (103475899).
3-Hydroxypropionyl-CoA <=> Propenoyl-CoA. 3-Hydroxypropionyl-CoA <=> Propenoyl-CoA + H2O (R03045, EC 4.2.1.17). Catalysed by enoyl-CoA hydratase: echs1 (103476967); enoyl-CoA hydratase / 3-hydroxyacyl-CoA dehydrogenase / 3,2-trans-enoyl-CoA isomerase: ehhadh (103461662); enoyl-CoA hydratase / long-chain 3-hydroxyacyl-CoA dehydrogenase: hadhab (103458382).
Propanoyl-CoA <=> (S)-Methylmalonyl-CoA. ATP + Propanoyl-CoA + HCO3- <=> ADP + Orthophosphate + (S)-Methylmalonyl-CoA (R01859, EC 6.4.1.3). Catalysed by propionyl-CoA carboxylase alpha subunit: pcca (103476660); propionyl-CoA carboxylase beta subunit: pccb (103458424).
(S)-Methylmalonyl-CoA <=> (R)-Methylmalonyl-CoA. (R)-Methylmalonyl-CoA <=> (S)-Methylmalonyl-CoA (R02765, EC 5.1.99.1). Catalysed by methylmalonyl-CoA/ethylmalonyl-CoA epimerase: mcee (103462390).
(R)-Methylmalonyl-CoA <=> Succinyl-CoA (R00833, EC 5.4.99.2). Catalysed by methylmalonyl-CoA mutase: mmut (103461099).
Succinate <=> Fumarate. Quinone + Succinate <=> Hydroquinone + Fumarate (R02164, EC 1.3.5.1). Catalysed by succinate dehydrogenase (ubiquinone) flavoprotein subunit: sdha (103478296); succinate dehydrogenase (ubiquinone) iron-sulfur subunit: sdhb (103465156), 103467007; succinate dehydrogenase (ubiquinone) cytochrome b560 subunit: 103479500, sdhc (103479501); succinate dehydrogenase (ubiquinone) membrane anchor subunit: sdhdb (103474368).
Fumarate <=> (S)-Malate. (S)-Malate <=> Fumarate + H2O (R01082, EC 4.2.1.2). Catalysed by fumarate hydratase, class II: fh (103463539).
Crotonoyl-CoA <=> (S)-3-Hydroxybutanoyl-CoA. (S)-3-Hydroxybutanoyl-CoA <=> Crotonoyl-CoA + H2O (R03026, EC 4.2.1.17). Catalysed by enoyl-CoA hydratase: echs1; enoyl-CoA hydratase / 3-hydroxyacyl-CoA dehydrogenase / 3,2-trans-enoyl-CoA isomerase: ehhadh; enoyl-CoA hydratase / long-chain 3-hydroxyacyl-CoA dehydrogenase: hadhab.
(S)-3-Hydroxybutanoyl-CoA <=> Acetoacetyl-CoA. (S)-3-Hydroxybutanoyl-CoA + NAD+ <=> Acetoacetyl-CoA + NADH + H+ (R01975, EC 1.1.1.35). Catalysed by 3-hydroxyacyl-CoA dehydrogenase: hadh (103472731); enoyl-CoA hydratase / 3-hydroxyacyl-CoA dehydrogenase / 3,2-trans-enoyl-CoA isomerase: ehhadh.
Acetoacetyl-CoA <=> Acetyl-CoA. 2 Acetyl-CoA <=> CoA + Acetoacetyl-CoA (R00238, EC 2.3.1.9). Catalysed by acetyl-CoA C-acetyltransferase: acat2 (103457476), acat1 (103476141).
Pyruvate <=> Oxaloacetate. ATP + Pyruvate + HCO3- <=> ADP + Orthophosphate + Oxaloacetate (R00344, EC 6.4.1.1). Catalysed by pyruvate carboxylase: pcxb (103480731).
Oxaloacetate <=> (S)-Malate. (S)-Malate + NAD+ <=> Oxaloacetate + NADH + H+ (R00342, EC 1.1.1.37). Catalysed by malate dehydrogenase: 103469884, mdh1ab (103476495); malate dehydrogenase: mdh2 (103478336).
2-Oxoglutarate <=> Isocitrate. Isocitrate + NADP+ <=> 2-Oxoglutarate + CO2 + NADPH + H+ (R00267, EC 1.1.1.42). Catalysed by isocitrate dehydrogenase: 103462181, idh2 (103466626), idh1 (103481834).
Isocitrate <=> cis-Aconitate. Isocitrate <=> cis-Aconitate + H2O (R01900, EC 4.2.1.3). Catalysed by aconitate hydratase: 103468454, 103468537, aco1 (103480077), aco2 (103481996).
cis-Aconitate <=> Citrate. Citrate <=> cis-Aconitate + H2O (R01325, EC 4.2.1.3). Catalysed by aconitate hydratase: 103468454, 103468537, aco1, aco2.
Citrate <=> Acetyl-CoA. ATP + Citrate + CoA <=> ADP + Orthophosphate + Acetyl-CoA + Oxaloacetate (R00352, EC 2.3.3.8). Catalysed by ATP citrate (pro-S)-lyase: aclya (103469414), aclyb (103481260).
(2S)-Ethylmalonyl-CoA <=> (2R)-Ethylmalonyl-CoA (R09979, EC 5.1.99.1). Catalysed by methylmalonyl-CoA/ethylmalonyl-CoA epimerase: mcee.
Oxaloacetate + Acetyl-CoA <=> Citrate. Citrate + CoA <=> Acetyl-CoA + H2O + Oxaloacetate (R00351, EC 2.3.3.1). Catalysed by citrate synthase: cs (103467784).
Isocitrate <=> Oxalosuccinate. Isocitrate + NADP+ <=> Oxalosuccinate + NADPH + H+ (R01899, EC 1.1.1.42). Catalysed by isocitrate dehydrogenase: 103462181, idh2, idh1.
Oxalosuccinate <=> 2-Oxoglutarate. Oxalosuccinate <=> 2-Oxoglutarate + CO2 (R00268, EC 1.1.1.42). Catalysed by isocitrate dehydrogenase: 103462181, idh2, idh1.
2-Oxoglutarate <=> L-Glutamate. L-Glutamate + NADP+ + H2O <=> 2-Oxoglutarate + Ammonia + NADPH + H+ (R00248, EC 1.4.1.3). Catalysed by glutamate dehydrogenase (NAD(P)+): glud1 (103477390), glud1b (103481537).
Glutaryl-CoA <=> Crotonoyl-CoA. Glutaryl-CoA + Electron-transferring flavoprotein <=> Crotonoyl-CoA + Reduced electron-transferring flavoprotein + CO2 (R02488, EC 1.3.8.6). Catalysed by glutaryl-CoA dehydrogenase: gcdhb (103468345).
L-2-Aminoadipate <=> 2-Oxoadipate. L-2-Aminoadipate + 2-Oxoglutarate <=> 2-Oxoadipate + L-Glutamate (R01939, EC 2.6.1.39). Catalysed by kynurenine/2-aminoadipate aminotransferase: aadat (103475938).
Glycine <=> L-Serine. 5,10-Methylenetetrahydrofolate + Glycine + H2O <=> Tetrahydrofolate + L-Serine (R00945, EC 2.1.2.1). Catalysed by glycine hydroxymethyltransferase: shmt2 (103464394), 103468040, shmt1 (103468538).
L-Serine <=> Hydroxypyruvate. L-Serine + Glyoxylate <=> Hydroxypyruvate + Glycine (R00588, EC 2.6.1.45). Catalysed by alanine-glyoxylate transaminase / serine-glyoxylate transaminase / serine-pyruvate transaminase: agxtb (103461416), agxta (103463960), 103479647.
Hydroxypyruvate <=> D-Glycerate. D-Glycerate + NAD+ <=> Hydroxypyruvate + NADH + H+ (R01388, EC 1.1.1.81). Catalysed by glyoxylate/hydroxypyruvate reductase: grhprb (103466594), grhpra (103471304).
D-Glycerate <=> 2-Phospho-D-glycerate. D-Glycerate + ATP <=> 2-Phospho-D-glycerate + ADP (R08572, EC 2.7.1.165). Catalysed by glycerate 2-kinase: glyctk (103464499).
2-Phospho-D-glycerate <=> Phosphoenolpyruvate. 2-Phospho-D-glycerate <=> Phosphoenolpyruvate + H2O (R00658, EC 4.2.1.11). Catalysed by enolase 1/2/3: eno3 (103460831), eno1b (103465589), eno1a (103467197), 103472836, eno2 (103477990).
5-Carboxy-2-pentenoyl-CoA <=> (3S)-3-Hydroxyadipyl-CoA. 5-Carboxy-2-pentenoyl-CoA + H2O <=> (3S)-3-Hydroxyadipyl-CoA (R06942, EC 4.2.1.17). Catalysed by enoyl-CoA hydratase: echs1; enoyl-CoA hydratase / 3-hydroxyacyl-CoA dehydrogenase / 3,2-trans-enoyl-CoA isomerase: ehhadh; enoyl-CoA hydratase / long-chain 3-hydroxyacyl-CoA dehydrogenase: hadhab.
(3S)-3-Hydroxyadipyl-CoA <=> 3-Oxoadipyl-CoA. (3S)-3-Hydroxyadipyl-CoA + NAD+ <=> 3-Oxoadipyl-CoA + NADH + H+ (R06941, EC 1.1.1.35). Catalysed by 3-hydroxyacyl-CoA dehydrogenase: hadh; enoyl-CoA hydratase / 3-hydroxyacyl-CoA dehydrogenase / 3,2-trans-enoyl-CoA isomerase: ehhadh.
Oxaloacetate <=> L-Aspartate. L-Aspartate + 2-Oxoglutarate <=> Oxaloacetate + L-Glutamate (R00355, EC 2.6.1.1). Catalysed by aspartate aminotransferase, cytoplasmic: 103470098, got1 (103476907); aspartate aminotransferase, mitochondrial: got2 (103461102).
Pyruvate <=> L-Alanine. L-Alanine + 2-Oxoglutarate <=> Pyruvate + L-Glutamate (R00258, EC 2.6.1.2). Catalysed by alanine transaminase: 103463413, 103463414, 103479659, gpt (103479856), si:ch211-217a12.1 (103482433).
Acetate <=> Acetyl-CoA. ATP + Acetate + CoA <=> AMP + Diphosphate + Acetyl-CoA (R00235, EC 6.2.1.1). Catalysed by acetyl-CoA synthetase: acss1 (103457587), acss2 (103468105), acss2l (103479726).
Formate + Tetrahydrofolate <=> 10-Formyltetrahydrofolate. Tetrahydrofolate + Formate + ATP <=> ADP + Orthophosphate + 10-Formyltetrahydrofolate (R00943, EC 6.3.4.3). Catalysed by methylenetetrahydrofolate dehydrogenase (NADP+) / methenyltetrahydrofolate cyclohydrolase / formyltetrahydrofolate synthetase: mthfd1b (103458564).
10-Formyltetrahydrofolate <=> 5,10-Methenyltetrahydrofolate. 5,10-Methenyltetrahydrofolate + H2O <=> 10-Formyltetrahydrofolate + H+ (R01655, EC 3.5.4.9). Catalysed by methylenetetrahydrofolate dehydrogenase (NADP+) / methenyltetrahydrofolate cyclohydrolase / formyltetrahydrofolate synthetase: mthfd1b.
5,10-Methenyltetrahydrofolate <=> 5,10-Methylenetetrahydrofolate. 5,10-Methylenetetrahydrofolate + NADP+ <=> 5,10-Methenyltetrahydrofolate + NADPH (R01220, EC 1.5.1.5). Catalysed by methylenetetrahydrofolate dehydrogenase (NADP+) / methenyltetrahydrofolate cyclohydrolase / formyltetrahydrofolate synthetase: mthfd1b.
(2R)-3-Sulfolactate <=> 3-Sulfopyruvate. (2R)-3-Sulfolactate + NAD+ <=> 3-Sulfopyruvate + NADH + H+ (R07136, EC 1.1.1.37). Catalysed by malate dehydrogenase: 103469884, mdh1ab; malate dehydrogenase: mdh2.
3-Oxopropanoate <=> Acetyl-CoA. 3-Oxopropanoate + CoA + NAD+ <=> Acetyl-CoA + CO2 + NADH + H+ (R00705, EC 1.2.1.18, 1.2.1.27). Catalysed by malonate-semialdehyde dehydrogenase (acetylating) / methylmalonate-semialdehyde dehydrogenase: 103457893, aldh6a1 (103459026).
3-Oxopropanoate <=> Acetyl-CoA. 3-Oxopropanoate + CoA + NADP+ <=> Acetyl-CoA + CO2 + NADPH + H+ (R00706, EC 1.2.1.18). Catalysed by malonate-semialdehyde dehydrogenase (acetylating) / methylmalonate-semialdehyde dehydrogenase: 103457893, aldh6a1.
Glycerone <=> Glycerone phosphate. ATP + Glycerone <=> ADP + Glycerone phosphate (R01011, EC 2.7.1.29). Catalysed by triose/dihydroxyacetone kinase / FAD-AMP lyase (cyclizing): tkfc (103480605).
D-Fructose 6-phosphate <=> D-Fructose 1,6-bisphosphate. ATP + D-Fructose 6-phosphate <=> ADP + D-Fructose 1,6-bisphosphate (R00756, EC 2.7.1.11). Catalysed by 6-phosphofructokinase 1: pfkla (103461653), 103465370, pfkma (103467300), pfkp (103479939), pfkpa (103482255).
(S)-Malate <=> Pyruvate + CO2. (S)-Malate + NADP+ <=> Pyruvate + CO2 + NADPH + H+ (R00216, EC 1.1.1.40). Catalysed by malate dehydrogenase (oxaloacetate-decarboxylating)(NADP+): me1 (103478237), me3 (103480192).
Sulfate <=> Adenylyl sulfate. ATP + Sulfate <=> Diphosphate + Adenylyl sulfate (R00529, EC 2.7.7.4). Catalysed by 3'-phosphoadenosine 5'-phosphosulfate synthase: papss1 (103472700), 103476794.
Adenylyl sulfate <=> 3'-Phosphoadenylyl sulfate. ATP + Adenylyl sulfate <=> ADP + 3'-Phosphoadenylyl sulfate (R00509, EC 2.7.1.25). Catalysed by 3'-phosphoadenosine 5'-phosphosulfate synthase: papss1, 103476794.
Acetaldehyde <=> Acetate. Acetaldehyde + NAD+ + H2O <=> Acetate + NADH + H+ (R00710, EC 1.2.1.3). Catalysed by aldehyde dehydrogenase (NAD+): aldh16a1 (103468307), 103474340, aldh3a2b (103475651), aldh2 (103478788); aldehyde dehydrogenase family 9 member A1: aldh9a1a.1 (103463999), aldh9a1b (103479006); aldehyde dehydrogenase family 7 member A1: aldh7a1 (103464136).
Acetaldehyde <=> Acetate. Acetaldehyde + NADP+ + H2O <=> Acetate + NADPH + H+ (R00711, EC 1.2.1.5). Catalysed by aldehyde dehydrogenase (NAD(P)+): aldh3b1 (103468182), aldh3b4 (103470338).
Ethylene oxide <=> Ethylene glycol. Ethylene oxide + H2O <=> Ethylene glycol (R05842, EC 3.3.2.10). Catalysed by soluble epoxide hydrolase / lipid-phosphate phosphatase: ephx2 (103456621).
Glycolate <=> Glyoxylate. Glycolate + NADP+ <=> Glyoxylate + NADPH + H+ (R00465, EC 1.1.1.79). Catalysed by glyoxylate/hydroxypyruvate reductase: grhprb, grhpra.
Glycolate <=> Glyoxylate. Glycolate + Oxygen <=> Glyoxylate + Hydrogen peroxide (R00475, EC 1.1.3.15). Catalysed by (S)-2-hydroxy-acid oxidase: hao1 (103468268), hao2 (103477943).
Succinate <=> Succinyl-CoA. ITP + Succinate + CoA <=> IDP + Orthophosphate + Succinyl-CoA (R00727, EC 6.2.1.4). Catalysed by succinyl-CoA synthetase alpha subunit: suclg1 (103467402); succinyl-CoA synthetase beta subunit: sucla2 (103460207), suclg2 (103465095).
Fumarate + Acetoacetate <=> 4-Fumarylacetoacetate. Acetoacetate + Fumarate <=> 4-Fumarylacetoacetate + H2O (R01364, EC 3.7.1.2). Catalysed by fumarylacetoacetase: fah (103462360).
Pyruvate <=> Phosphoenolpyruvate. ATP + Pyruvate <=> ADP + Phosphoenolpyruvate (R00200, EC 2.7.1.40). Catalysed by pyruvate kinase: pkma (103462680), pkmb (103466422), pklr (103478109).
Pyruvate <=> Acetyl-CoA. Pyruvate + CoA + NAD+ <=> Acetyl-CoA + CO2 + NADH + H+ (R00209, EC 1.2.1.104). Catalysed by pyruvate dehydrogenase E1 component subunit alpha: pdha1 (103456991), pdha1a (103475424); pyruvate dehydrogenase E1 component subunit beta: pdhb (103464629); dihydrolipoyl dehydrogenase: dld (103465642); pyruvate dehydrogenase E2 component (dihydrolipoyllysine-residue acetyltransferase): dlat (103475458).
Succinate semialdehyde <=> Succinate. Succinate semialdehyde + NAD+ + H2O <=> Succinate + NADH + H+ (R00713, EC 1.2.1.24). Catalysed by succinate-semialdehyde dehydrogenase: aldh5a1 (103477483).
Oxaloacetate <=> Phosphoenolpyruvate. GTP + Oxaloacetate <=> GDP + Phosphoenolpyruvate + CO2 (R00431, EC 4.1.1.32). Catalysed by phosphoenolpyruvate carboxykinase (GTP): pck1 (103464655), pck2 (103482322).
Oxaloacetate <=> Phosphoenolpyruvate. ITP + Oxaloacetate <=> IDP + Phosphoenolpyruvate + CO2 (R00726, EC 4.1.1.32). Catalysed by phosphoenolpyruvate carboxykinase (GTP): pck1, pck2.
L-Glutamate <=> 2-Oxoglutarate. L-Glutamate + NAD+ + H2O <=> 2-Oxoglutarate + Ammonia + NADH + H+ (R00243, EC 1.4.1.3). Catalysed by glutamate dehydrogenase (NAD(P)+): glud1, glud1b.
